One subsystem of Path2Models BMID000000142387, a genome-scale metabolic model of Spirochaeta africana (strain ATCC 700263 / DSM 8902 / Z-7692): 25 reactions and 28 genes.
The model assigns no subsystems; reactions are grouped by the KEGG pathway of their KEGG reaction, so a group may be only a fragment of its pathway. Arrows are two-way because the pipeline did not curate directions.

1. 10-Formyltetrahydrofolate:L-methionyl-tRNA N-formyltransferase, EC 2.1.2.9
   (6S)-5,6,7,8-tetrahydrofolate + N-formylmethionyl-tRNA(fMet) <-> 10-formyltetrahydrofolate(2-) + Met-tRNA(Met)  (intracellular)
   Genes: Spiaf_1091

2. L-Methionine:tRNAMet ligase (AMP-forming), EC 6.1.1.10
   H(+) + diphosphate(3-) + AMP + Met-tRNA(Met) <-> ATP + L-methionine zwitterion + tRNA(Met)  (intracellular)
   Genes: Spiaf_1414

3. L-Cysteine:tRNA(Cys) ligase (AMP-forming), EC 6.1.1.16
   H(+) + ATP + L-cysteine zwitterion + tRNA(Cys) <-> diphosphate(3-) + AMP + L-cysteinyl-tRNA(Cys)  (intracellular)
   Genes: Spiaf_1731

4. L-glutamate:tRNA(Glu) ligase (AMP-forming), EC 6.1.1.17, 6.1.1.24
   ATP + L-glutamate + tRNA(Glu) <-> diphosphate(3-) + AMP + L-glutamyl-tRNA(Glu)  (intracellular)
   Genes: Spiaf_1924

5. Glu-tRNA(Gln):L-glutamine amido-ligase(ADP-forming), EC 6.3.5.7
   H2O + ATP + L-glutamine zwitterion + L-glutamyl-tRNA(Glu) <-> 2 H(+) + ADP + L-glutamate + Gln-tRNA(Gln) + phosphate  (intracellular)
   Genes: Spiaf_2851 or Spiaf_2852 or Spiaf_2853

6. L-Glutamine:tRNA(Gln) ligase (AMP-forming), EC 6.1.1.18
   H(+) + diphosphate(3-) + AMP + Gln-tRNA(Gln) <-> ATP + L-glutamine zwitterion + tRNA(Gln)  (intracellular)
   Genes: Spiaf_2062

7. Asp-tRNA(Asn):L-glutamine amido-ligase (ADP-forming), EC 6.3.5.6
   H2O + ATP + L-glutamine zwitterion + L-aspartyl-tRNA(Asn) <-> 2 H(+) + ADP + L-glutamate + Asn-tRNA(Asn) + phosphate  (intracellular)
   Genes: Spiaf_2851 or Spiaf_2852 or Spiaf_2853

8. L-Asparagine:tRNA(Asn) ligase (AMP-forming), EC 6.1.1.22
   H(+) + diphosphate(3-) + AMP + Asn-tRNA(Asn) <-> L-asparagine zwitterion + ATP + tRNA(Asn)  (intracellular)
   Genes: Spiaf_1184

9. L-Aspartate:tRNAAsp ligase (AMP-forming), EC 6.1.1.-, 6.1.1.23
   ATP + L-aspartate(1-) + tRNA(Asn) <-> diphosphate(3-) + AMP + L-aspartyl-tRNA(Asn)  (intracellular)
   Genes: Spiaf_2850

10. L-Aspartate:tRNA(Asp) ligase (AMP-forming), EC 6.1.1.12, 6.1.1.23
   ATP + L-aspartate(1-) + tRNA(Asp) <-> diphosphate(3-) + AMP + L-aspartyl-tRNA(Asn)  (intracellular)
   Genes: Spiaf_2704 or Spiaf_2850

11. L-Isoleucine:tRNA(Ile) ligase (AMP-forming), EC 6.1.1.5
   H(+) + diphosphate(3-) + AMP + L-isoleucyl-tRNA(Ile) <-> L-isoleucine zwitterion + ATP + tRNA(Ile)  (intracellular)
   Genes: Spiaf_2477

12. L-Histidine:tRNA(His) ligase (AMP-forming), EC 6.1.1.21
   H(+) + diphosphate(3-) + AMP + L-histidyl-tRNA(His) <-> L-histidine zwitterion + ATP + tRNA(His)  (intracellular)
   Genes: Spiaf_2026

13. L-Phenylalanine:tRNA(Ala) ligase (AMP-forming), EC 6.1.1.20
   H(+) + diphosphate(3-) + AMP + L-phenylalanyl-tRNA(Phe) <-> ATP + tRNA(Phe) + L-phenylalanine  (intracellular)
   Genes: Spiaf_2658 or Spiaf_2659

14. L-Arginine:tRNA(Arg) ligase (AMP-forming), EC 6.1.1.19
   2 H(+) + diphosphate(3-) + AMP + Arg-tRNA(Arg) <-> ATP + L-argininium(1+) + tRNA(Arg)  (intracellular)
   Genes: Spiaf_1891

15. glycine:tRNA(Gly) ligase (AMP-forming), EC 6.1.1.14
   H(+) + diphosphate(3-) + AMP + glycyl-tRNA(Gly) <-> glycine + ATP + tRNA(Gly)  (intracellular)
   Genes: Spiaf_1923

16. L-Serine:tRNA(Ser) ligase (AMP-forming), EC 6.1.1.11
   H(+) + diphosphate(3-) + AMP + L-seryl-tRNA(Ser) <-> ATP + L-serine + tRNA(Ser)  (intracellular)
   Genes: Spiaf_1796

17. L-serine:tRNASec ligase (AMP-forming), EC 6.1.1.11
   H(+) + ATP + L-serine + tRNA(Sec) <-> diphosphate(3-) + AMP + L-seryl-tRNA(Sec)  (intracellular)
   Genes: Spiaf_1796

18. L-Valine:tRNAVal ligase (AMP-forming), EC 6.1.1.9
   H(+) + diphosphate(3-) + AMP + L-valyl-tRNA(Val) <-> L-valine zwitterion + ATP + tRNA(Val)  (intracellular)
   Genes: Spiaf_2480

19. L-Alanine:tRNA(Ala) ligase (AMP-forming), EC 6.1.1.7
   H(+) + diphosphate(3-) + AMP + Ala-tRNA(Ala) <-> ATP + L-alanine zwitterion + tRNA(Ala)  (intracellular)
   Genes: Spiaf_2235

20. L-Lysine:tRNALys ligase (AMP-forming), EC 6.1.1.6
   H(+) + ATP + L-lysinium(1+) + MNXM95609 <-> diphosphate(3-) + AMP + L-lysyl-tRNA(Lys)  (intracellular)
   Genes: Spiaf_0456 or Spiaf_2563

21. L-Leucine:tRNA(Leu) ligase (AMP-forming), EC 6.1.1.4
   H(+) + diphosphate(3-) + AMP + Leu-tRNA(Leu) <-> L-leucine zwitterion + ATP + tRNA(Leu)  (intracellular)
   Genes: Spiaf_2640

22. L-Threonine:tRNA(Thr) ligase (AMP-forming), EC 6.1.1.3
   H(+) + diphosphate(3-) + AMP + L-threonyl-tRNA(Thr) <-> L-threonine zwitterion + ATP + tRNA(Thr)  (intracellular)
   Genes: Spiaf_2602

23. L-Tryptophan -tRNA(Trp) ligase (AMP-forming), EC 6.1.1.2
   H(+) + diphosphate(3-) + AMP + L-tryptophyl-tRNA(Trp) <-> ATP + tRNA(Trp) + L-tryptophan zwitterion  (intracellular)
   Genes: Spiaf_1733

24. L-Tyrosine:tRNA(Tyr) ligase (AMP-forming), EC 6.1.1.1
   H(+) + diphosphate(3-) + AMP + L-tyrosyl-tRNA(Tyr) <-> ATP + L-tyrosine zwitterion + tRNA(Tyr)  (intracellular)
   Genes: Spiaf_1922

25. L-proline:tRNA(Pro) ligase (AMP-forming), EC 6.1.1.15
   H(+) + diphosphate(3-) + AMP + L-prolyl-tRNA(Pro) <-> L-proline + ATP + tRNA(Pro)  (intracellular)
   Genes: Spiaf_0671 or Spiaf_2801

Subsystem: Aminoacyl-tRNA biosynthesis